One subsystem of AGORA2 Cutibacterium acnes SK182, a genome-scale metabolic model of Cutibacterium acnes SK182, version 2.01: 10 reactions and 13 genes.

reaction | equation | compartment | EC | gene rule | PMID
2-Aminomuconate Reductase | 2-aminomuconate(2-) + Water + proton + Nicotinamide adenine dinucleotide phosphate - reduced → 2-oxoadipate(2-) + Nicotinamide adenine dinucleotide phosphate + Ammonium | cytosol | 1.5.1.- | WP_002543128.1 | -
5-(2-Formylethyl)-4,6-dihydroxypicolinate: NADP+ Oxidoreductase | 5-(beta-Formylethyl)-4,6-dihydroxypicolinate + Water + Nicotinamide adenine dinucleotide phosphate ⇌ 5-(beta-Carboxyethyl)-4,6-dihydroxypicolinate + 2 proton + Nicotinamide adenine dinucleotide phosphate - reduced | cytosol | - | HMPREF9205_RS00720 or WP_011183651.1 | -
5-(2-Formylethyl)-4,6-dihydroxypicolinate: NAD+ Oxidoreductase | 5-(beta-Formylethyl)-4,6-dihydroxypicolinate + Water + Nicotinamide adenine dinucleotide ⇌ 5-(beta-Carboxyethyl)-4,6-dihydroxypicolinate + 2 proton + Nicotinamide adenine dinucleotide - reduced | cytosol | - | HMPREF9205_RS00720 or WP_011183651.1 | -
Catalase | 2 3-hydroxyanthranilate + 4 O2 → Cinnavalininate + 2 Hydrogen peroxide + 4 proton + 2 superoxide | cytosol | 1.11.1.6 | HMPREF9205_RS03375 or WP_002535449.1 | -
phosphoribosylanthranilate isomerase | N-(5-Phospho-D-ribosyl)anthranilate ⇌ 1-(2-Carboxyphenylamino)-1-deoxy-D-ribulose 5-phosphate | cytosol | 5.3.1.24 | 679193.4.717_7.peg | -
indole-3-glycerol-phosphate synthase | 1-(2-Carboxyphenylamino)-1-deoxy-D-ribulose 5-phosphate + proton → C-(3-Indolyl)-glycerol 3-phosphate + Carbon dioxide + Water | cytosol | 4.1.1.48 | 679193.4.691_9.peg | -
tryptophan synthase (indoleglycerol phosphate) | C-(3-Indolyl)-glycerol 3-phosphate + L-serine → Glyceraldehyde 3-phosphate + Water + L-tryptophan | cytosol | 4.2.1.20 | 679193.4.692_11.peg or 679193.4.693_10.peg | -
(1S,2R)-1-C-(indol-3-yl)glycerol 3-phosphate | C-(3-Indolyl)-glycerol 3-phosphate ⇌ Glyceraldehyde 3-phosphate + Indole | cytosol | 4.2.1.20 | (HMPREF9205_RS07520 and HMPREF9205_RS07525) or HMPREF9205_RS00650 | -
tryptophan synthase (indole) | Indole + L-serine → Water + L-tryptophan | cytosol | 4.2.1.122, 4.2.1.20 | (HMPREF9205_RS07525 and HMPREF9205_RS07520) or HMPREF9205_RS00650 | -
Tryptophanase (L-tryptophan) irreversible | Water + L-tryptophan → Indole + Ammonium + Pyruvate | cytosol | - | HMPREF9205_RS07820 | -

Subsystem: Tryptophan metabolism